One subsystem of Lactobacillus satsumensis DSM 16230 = JCM 12392 (Tjmoutinho/Lactobacillus), a genome-scale metabolic model of Liquorilactobacillus satsumensis DSM 16230 = JCM 12392: 19 reactions and 30 genes.
The model file names no subsystems; reactions are grouped by the subsystem or pathway that their identifiers have in BiGG, VMH, KEGG or MetaCyc, so a group may be only a fragment of its pathway.

- Oxaloacetate + ITP ⇌ CO2 + Phosphoenolpyruvate + IDP in the cytosol. ITP:oxaloacetate carboxy-lyase (adding ITP; phosphoenolpyruvate-forming) (EC 4.1.1.32), encoded by 1423801_._4_._peg_._2475.
- ATP + Pyruvate ⇌ ADP + Phosphoenolpyruvate + H+ in the cytosol. ATP:pyruvate 2-O-phosphotransferase (EC 2.7.1.40), encoded by 1423801_._4_._peg_._169.
- 2-Phospho-D-glycerate ⇌ H2O + Phosphoenolpyruvate in the cytosol. 2-phospho-D-glycerate hydro-lyase (phosphoenolpyruvate-forming) (EC 4.2.1.11), encoded by (1423801_._4_._peg_._51 or 1423801_._4_._peg_._766) or 1423801_._4_._peg_._1811.
- H2O + Salicin-6P → beta-D-Glucose 6-phosphate + Saligenin in the cytosol. Salicin 6-phosphate glucohydrolase (EC 3.2.1.86), encoded by (1423801_._4_._peg_._1404 or 1423801_._4_._peg_._1722 or 1423801_._4_._peg_._1834 or 1423801_._4_._peg_._1955 or 1423801_._4_._peg_._520) or (1423801_._4_._peg_._1404 or 1423801_._4_._peg_._1722 or 1423801_._4_._peg_._1834 or 1423801_._4_._peg_._1955 or 1423801_._4_._peg_._520).
- beta-D-Glucose 6-phosphate ⇌ D-fructose-6-phosphate in the cytosol. beta-D-Glucose 6-phosphate ketol-isomerase (EC 5.3.1.9), encoded by 1423801_._4_._peg_._905.
- ATP + beta-D-Glucose ⇌ ADP + H+ + beta-D-Glucose 6-phosphate in the cytosol. ATP:beta-D-glucose 6-phosphotransferase (EC 2.7.1.1, 2.7.1.2), encoded by 1423801_._4_._peg_._2465.
- D-glucose-6-phosphate ⇌ beta-D-Glucose 6-phosphate in the cytosol. alpha-D-Glucose 6-phosphate ketol-isomerase (EC 5.1.3.15, 5.3.1.9), encoded by 1423801_._4_._peg_._905.
- NAD + Phosphate + Glyceraldehyde3-phosphate ⇌ NADH + H+ + 1,3-Bisphospho-D-glycerate in the cytosol. D-Glyceraldehyde-3-phosphate:NAD+ oxidoreductase(phosphorylating) (EC 1.2.1.12, 1.2.1.59), encoded by 1423801_._4_._peg_._389 or 1423801_._4_._peg_._54.
- ATP + 3-Phosphoglycerate ⇌ ADP + 1,3-Bisphospho-D-glycerate in the cytosol. ATP:3-phospho-D-glycerate 1-phosphotransferase (EC 2.7.2.3), encoded by 1423801_._4_._peg_._53.
- H+ + 1,3-Bisphospho-D-glycerate ⇌ DPG in the cytosol. 3-phospho-D-glycerate 1,2-phosphomutase (EC 5.4.2.1, 5.4.2.4), encoded by 1423801_._4_._peg_._2217.
- Oxaloacetate + GTP → CO2 + GDP + Phosphoenolpyruvate in the cytosol. GTP:oxaloacetate carboxy-lyase (adding GTP;phosphoenolpyruvate-forming) (EC 4.1.1.32), encoded by 1423801_._4_._peg_._2475.
- NAD + L-Lactate ⇌ NADH + Pyruvate + H+ in the cytosol. (S)-Lactate:NAD+ oxidoreductase (EC 1.1.1.27), encoded by (1423801_._4_._peg_._2053 or 1423801_._4_._peg_._2318) or (1423801_._4_._peg_._2053 or 1423801_._4_._peg_._2318).
- Pyruvate + TPP + H+ → CO2 + 2-Hydroxyethyl-ThPP in the cytosol. pyruvate:thiamin diphosphate acetaldehydetransferase (decarboxylating) (EC 1.2.4.1, 2.2.1.6, 4.1.1.1), encoded by 1423801_._4_._peg_._2033 or 1423801_._4_._peg_._1891 or (1423801_._4_._peg_._2046 and 1423801_._4_._peg_._2047).
- Lipoamide + 2-Hydroxyethyl-ThPP ⇌ TPP + S-Acetyldihydrolipoamide in the cytosol. 2-(alpha-Hydroxyethyl)thiamine diphosphate:lipoamide (EC 1.2.4.1), encoded by 1423801_._4_._peg_._2046 and 1423801_._4_._peg_._2047.
- Acetyl-CoA + Dihydrolipoamide ⇌ CoA + S-Acetyldihydrolipoamide in the cytosol. acetyl-CoA:enzyme N6-(dihydrolipoyl)lysine S-acetyltransferase (EC 2.3.1.12), encoded by 1423801_._4_._peg_._2045 or 1423801_._4_._peg_._315.
- Glyceraldehyde3-phosphate ⇌ Glycerone-phosphate in the cytosol. D-glyceraldehyde-3-phosphate aldose-ketose-isomerase (EC 5.3.1.1), encoded by 1423801_._4_._peg_._52.
- H2O + Arbutin-6P → Quinol + beta-D-Glucose 6-phosphate in the cytosol. Arbutin 6-phosphate glucohydrolase (EC 3.2.1.86), encoded by (1423801_._4_._peg_._1404 or 1423801_._4_._peg_._1722 or 1423801_._4_._peg_._1834 or 1423801_._4_._peg_._1955 or 1423801_._4_._peg_._520) or (1423801_._4_._peg_._1404 or 1423801_._4_._peg_._1722 or 1423801_._4_._peg_._1834 or 1423801_._4_._peg_._1955 or 1423801_._4_._peg_._520).
- 2-Phospho-D-glycerate ⇌ 3-Phosphoglycerate in the cytosol. 2-Phospho-D-glycerate 2,3-phosphomutase (EC 5.4.2.1, 5.4.2.11, 5.4.2.12), encoded by 1423801_._4_._peg_._1854 or 1423801_._4_._peg_._1873 or 1423801_._4_._peg_._2284.
- NAD + Ethanol ⇌ NADH + H+ + Acetaldehyde in the cytosol. Ethanol:NAD+ oxidoreductase (EC 1.1.1.1, 1.1.1.71), encoded by (1423801_._4_._peg_._1729 or 1423801_._4_._peg_._1960) or (1423801_._4_._peg_._1729 or 1423801_._4_._peg_._1960).

Subsystem: Glycolysis / Gluconeogenesis